A KEGG organism pathway
Organism: Malaciobacter pacificus (Prokaryotes > Bacteria > Campylobacterota > Malaciobacter)
The steps and any description are KEGG's general ones. This genome's genes are matched to them by orthology.

## Reaction sequence 1
(1) Nitrate => Nitrite. Nitrite + H2O + 2 Oxidized ferredoxin <=> Nitrate + 2 Reduced ferredoxin (R00791, EC 1.7.7.2). Catalysed by ferredoxin-nitrate reductase: narB (APAC_2337).
(2) Nitrite => Ammonia. Ammonia + 3 NAD+ + 2 H2O <=> Nitrite + 3 NADH + 3 H+ (R00787, EC 1.7.1.4). Catalysed by nitrite reductase [NAD(P)H] small subunit: nirD (APAC_2343); nitrite reductase [NAD(P)H] large subunit: nirB (APAC_2342). Alternatively: Ammonia + 3 NADP+ + 2 H2O <=> Nitrite + 3 NADPH + 3 H+ (R00789, EC 1.7.1.4). Catalysed by nitrite reductase [NAD(P)H] small subunit: nirD; nitrite reductase [NAD(P)H] large subunit: nirB.

The pathway described above: Nitrogen cycle - Malaciobacter pacificus
KEGG pathway apai01310
Class: Pathway map

This map is essentially the same as map00910 Nitrogen metabolism, but an emphasis here is how chemical compounds are transformed as a biogeochemical cycle and how different microorganisms are involved in specific transformation processes represented by KEGG module M numbers. They include: nitrogen fixation of converting atmospheric nitrogen to ammonia by diazotrophs, such as Rhizobium and Klebsiella, nitrification or oxidation of ammonia to nitrite and nitrate by denitrifying bacteria, such as Nitrosospira, denitrification or reduction of nitrate ultimately to molecular nitrogen by denitrifying bacteria, such as Pseudomonas, dissimilatory nitrate reduction from nitrate to ammonia by many bacteria including Enterobacteria, and annamox or anaerobic ammonium oxidation for conversion of nitrite and ammonium ion directly to molecular nitrogen by certain Planctomycetota. In the nitrogen cycle, eukaryotes are involved only in the energy-consuming assimilatory nitrate reduction. More details of organism groups responsible for each transformation step can be viewed from Taxonomy mapping.

## Modules complete in this genome
- Assimilatory nitrate reduction, nitrate => ammonia (M00531)
